AGORA2 Bacillus cereus Rock3 42: Purine synthesis
Organism: Bacillus cereus Rock3 42
11 reactions and 12 genes.

- N6-(1,2-Dicarboxyethyl)-AMP <-> AMP + Fumarate in the cytosol. adenylsuccinate lyase (EC 4.3.2.2), encoded by (BCERE0021_RS01460 or WP_000625683.1) or (WP_000625683.1 or BCERE0021_RS01460).
- (S)-2-[5-Amino-1-(5-phospho-D-ribosyl)imidazole-4-carboxamido]succinate <-> 5-Amino-1-(5-Phospho-D-ribosyl)imidazole-4-carboxamide + Fumarate in the cytosol. adenylosuccinate lyase (EC 4.3.2.2), encoded by (WP_000625683.1 or BCERE0021_RS01460) or (WP_000625683.1 or BCERE0021_RS01460).
- 10-Formyltetrahydrofolate + 5-Amino-1-(5-Phospho-D-ribosyl)imidazole-4-carboxamide <-> 5-Formamido-1-(5-phospho-D-ribosyl)imidazole-4-carboxamide + 5,6,7,8-Tetrahydrofolate in the cytosol. Phosphoribosylaminoimidazolecarboxamide Formyltransferase (EC 2.1.2.3), encoded by 526985.3.1822_12.peg.
- H2O + IMP <-> 5-Formamido-1-(5-phospho-D-ribosyl)imidazole-4-carboxamide in the cytosol. IMP Cyclohydrolase (EC 2.1.2.3, 3.5.4.10), encoded by 526985.3.1822_12.peg.
- L-glutamine + H2O + 5-Phospho-alpha-D-ribose 1-diphosphate -> L-glutamate + Diphosphate + 5-Phospho-beta-D-ribosylamine in the cytosol. Glutamine Phosphoribosyldiphosphate Amidotransferase (EC 2.4.2.14), encoded by 526985.3.1819.peg.
- ATP + Glycine + 5-Phospho-beta-D-ribosylamine -> ADP + N1-(5-Phospho-D-ribosyl)glycinamide + H+ + phosphate in the cytosol. phosphoribosylglycinamide synthetase (EC 6.3.4.13), encoded by 526985.3.1823.peg.
- 10-Formyltetrahydrofolate + N1-(5-Phospho-D-ribosyl)glycinamide -> N2-Formyl-N1-(5-phospho-D-ribosyl)glycinamide + H+ + 5,6,7,8-Tetrahydrofolate in the cytosol. phosphoribosylglycinamide formyltransferase, irreversible (EC 2.1.2.2), encoded by 526985.3.1821_3.peg.
- ATP + N2-Formyl-N1-(5-phospho-D-ribosyl)glycinamide + L-glutamine + H2O -> ADP + 2-(Formamido)-N1-(5-phospho-D-ribosyl)acetamidine + L-glutamate + H+ + phosphate in the cytosol. Phosphoribosylformylglycinamidine Synthase (EC 6.3.5.3), encoded by 526985.3.1816_7.peg or 526985.3.1817_6.peg or 526985.3.1818_5.peg.
- ATP + 2-(Formamido)-N1-(5-phospho-D-ribosyl)acetamidine -> ADP + 5-amino-1-(5-phospho-D-ribosyl)imidazole + 2 H+ + phosphate in the cytosol. phosphoribosylaminoimidazole synthase (EC 6.3.3.1), encoded by 526985.3.1820_8.peg.
- 5-amino-1-(5-phospho-D-ribosyl)imidazole + ATP + Bicarbonate -> 5-amino-1-(5-phospho-D-ribosyl)imidazole-4-carboxylate + ADP + H+ + phosphate in the cytosol. Phosphoribosylaminoimidazole carboxylase (EC 4.1.1.21), encoded by 526985.3.1813_9.peg.
- 5-amino-1-(5-phospho-D-ribosyl)imidazole-4-carboxylate + L-aspartate + ATP -> (S)-2-[5-Amino-1-(5-phospho-D-ribosyl)imidazole-4-carboxamido]succinate + ADP + H+ + phosphate in the cytosol. phosphoribosylaminoimidazolesuccinocarboxamide synthase (EC 6.3.2.6), encoded by 526985.3.1815_10.peg.